Branched-Chain Amino Acid Biosynthesis in Thermus thermophilus HB8
Subsystem of Thermus_thermophilus_HB8_SEED_model (yw595/SEED), a genome-scale metabolic model of Thermus thermophilus HB8. It holds 13 reactions and 10 genes.

- NAD + 3-Isopropylmalate ⇌ NADH + H+ + 2-isopropyl-3-oxosuccinate in the cytosol. 3-Isopropylmalate:NAD+ oxidoreductase (EC 1.1.1.85), encoded by peg.1459.
- NADP + 2,3-Dihydroxy-3-methylvalerate ⇌ NADPH + H+ + (R)-3-Hydroxy-3-methyl-2-oxopentanoate in the cytosol. (R)-2,3-Dihydroxy-3-methylpentanoate:NADP+ oxidoreductase (EC 1.1.1.86), encoded by peg.1440.
- 2-Aceto-2-hydroxybutanoate ⇌ (R)-3-Hydroxy-3-methyl-2-oxopentanoate in the cytosol. (S)-2-Aceto-2-hydroxybutanoate:NADP+ oxidoreductase (isomerizing) (EC 1.1.1.86), encoded by peg.1440.
- ALCTT ⇌ 2-Oxo-3-hydroxyisovalerate in the cytosol. 2-Acetolactate methylmutase (EC 5.4.99.3), encoded by peg.1440.
- NADP + 2,3-Dihydroxy-isovalerate ⇌ NADPH + H+ + 2-Oxo-3-hydroxyisovalerate in the cytosol. (R)-2,3-Dihydroxy-3-methylbutanoate:NADP+ oxidoreductase (EC 1.1.1.86), encoded by peg.1440.
- L-Threonine → NH3 + 2-Oxobutyrate in the cytosol. L-threonine ammonia-lyase (EC 4.3.1.19), encoded by peg.310.
- 2-Oxobutyrate + 2-Hydroxyethyl-ThPP ⇌ TPP + 2-Aceto-2-hydroxybutanoate in the cytosol. (S)-2-Aceto-2-hydroxybutanoate pyruvate-lyase (carboxylating) (EC 2.2.1.6), encoded by peg.1441 and peg.1442.
- TPP + ALCTT ⇌ Pyruvate + 2-Hydroxyethyl-ThPP in the cytosol. 2-Acetolactate pyruvate-lyase (carboxylating) (EC 2.2.1.6), encoded by peg.1441 and peg.1442.
- 3-Isopropylmalate ⇌ H2O + 2-Isopropylmaleate in the cytosol. 3-Isopropylmalate hydro-lyase (EC 4.2.1.33), encoded by peg.1457 and peg.1458.
- 2-Isopropylmalate ⇌ H2O + 2-Isopropylmaleate in the cytosol. 2-Isopropylmalate hydro-lyase (EC 4.2.1.33), encoded by peg.1457 and peg.1458.
- 2,3-Dihydroxy-isovalerate → H2O + 3-Methyl-2-oxobutanoate in the cytosol. 2,3-Dihydroxy-3-methylbutanoate hydro-lyase (EC 4.2.1.9), encoded by peg.1463.
- H2O + Acetyl-CoA + 3-Methyl-2-oxobutanoate → CoA + H+ + 2-Isopropylmalate in the cytosol. 3-Carboxy-3-hydroxy-4-methylpentanoate 3-methyl-2-oxobutanoate-lyase (EC 4.1.3.12), encoded by peg.1437 and peg.1439.
- 2,3-Dihydroxy-3-methylvalerate → H2O + 3MOP in the cytosol. (R)-2,3-Dihydroxy-3-methylpentanoate hydro-lyase (EC 4.2.1.9), encoded by peg.1463.